# Cardiolipin Biosynthesis CL(i-13:0/i-13:0/a-17:0/i-20:0)[rac] (SMP0382700)

Organism: Homo sapiens
Category: Metabolite Pathway / Metabolic

## Reactions among these elements
1. Dihydroxyacetone phosphate + NADH => Glycerol 3-phosphate + NAD; catalyst: Glycerol-3-phosphate dehydrogenase [NAD(+)], cytoplasmic (GPD1)
2. Isotridecanoyl-CoA + Glycerol 3-phosphate => Coenzyme A + LysoPA(i-13:0/0:0); catalyst: Glycerol-3-phosphate acyltransferase (GPAM)
3. LysoPA(i-13:0/0:0) + Isotridecanoyl-CoA => PA(i-13:0/i-13:0) + Coenzyme A; catalyst: 1-Acyl-sn-glycerol-3-phosphate acyltransferase epsilon (AGPAT5)
4. Cytidine triphosphate + PA(i-13:0/i-13:0) => Pyrophosphate + CDP-DG(i-13:0/i-13:0); catalyst: Phosphatidate cytidylyltransferase 2 (CDS2)
5. CDP-DG(i-13:0/i-13:0) + Glycerol 3-phosphate => PGP(i-13:0/i-13:0) + Cytidine monophosphate; catalyst: CDP-diacylglycerol--glycerol-3-phosphate 3-phosphatidyltransferase, mitochondrial (PGS1)

## Proteins
Glycerol-3-phosphate dehydrogenase [NAD(+)], cytoplasmic (GPD1, P21695); 1-Acyl-sn-glycerol-3-phosphate acyltransferase epsilon (AGPAT5, Q9NUQ2); Phosphatidate cytidylyltransferase 2 (CDS2, O95674); CDP-diacylglycerol--glycerol-3-phosphate 3-phosphatidyltransferase, mitochondrial (PGS1, Q32NB8); Phosphatidylglycerophosphatase and protein-tyrosine phosphatase 1 (PTPMT1, Q8WUK0); Cardiolipin synthase (CRLS1, Q9UJA2); Glycerol-3-phosphate acyltransferase

## Genes in the diagram
GPAM

## Metabolites
CDP-DG(a-17:0/i-20:0); CDP-DG(i-13:0/i-13:0); Coenzyme A; Cytidine monophosphate; Cytidine triphosphate; Dihydroxyacetone phosphate; Glycerol 3-phosphate; Hydrogen Ion; Isotridecanoyl-CoA; LysoPA(i-13:0/0:0); NAD; NADH; PA(i-13:0/i-13:0); PG(16:0/16:0); PGP(i-13:0/i-13:0); Phosphate; Pyrophosphate; Water

## Description
Cardiolipin (CL) is an important component of the inner mitochondrial membrane where it constitutes about 20% of the total lipid composition. It is essential for the optimal function of numerous enzymes that are involved in mitochondrial energy metabolism (Wikipedia). Cardiolipin biosynthesis occurs mainly in the mitochondria, but there also exists an alternative synthesis route for CDP-diacylglycerol that takes place in the endoplasmic reticulum. This second route may supplement this pathway. All membrane-localized enzymes are coloured dark green in the image. First, dihydroxyacetone phosphate (or glycerone phosphate) from glycolysis is used by the cytosolic enzyme glycerol-3-phosphate dehydrogenase [NAD(+)] to synthesize sn-glycerol 3-phosphate. Second, the mitochondrial outer membrane enzyme glycerol-3-phosphate acyltransferase esterifies an acyl-group to the sn-1 position of sn-glycerol 3-phosphate to form 1-acyl-sn-glycerol 3-phosphate (lysophosphatidic acid or LPA). Third, the enzyme 1-acyl-sn-glycerol-3-phosphate acyltransferase converts LPA into phosphatidic acid (PA or 1,2-diacyl-sn-glycerol 3-phosphate) by esterifying an acyl-group to the sn-2 position of the glycerol backbone. PA is then transferred to the inner mitochondrial membrane to continue cardiolipin synthesis. Fourth, magnesium-dependent phosphatidate cytidylyltransferase catalyzes the conversion of PA into CDP-diacylglycerol. Fifth, CDP-diacylglycerol--glycerol-3-phosphate 3-phosphatidyltransferase synthesizes phosphatidylglycerophosphate (PGP). Sixth, phosphatidylglycerophosphatase and protein-tyrosine phosphatase dephosphorylates PGP to form phosphatidylglycerol (PG). Last, cardiolipin synthase catalyzes the synthesis of cardiolipin by transferring a phosphatidyl group from a second CDP-diacylglycerol to PG. It requires a divalent metal cation cofactor.

## References
PMID 16678169, PMID 18238778, PMID 16460752, PMID 24549054, PMID 7772607, PMID 14702039, PMID 17974005